One subsystem of AGORA 1.03 Clostridium bifermentans ATCC 19299, a genome-scale metabolic model of Clostridium bifermentans ATCC 19299: 164 reactions and 21 genes (part 1 of 2).

- 14-methyl-hexa-decanoyl-ACP + CoA <=> acyl carrier protein + fa12coa,Anteiso-C17:0 CoA Anteisoheptadecanoyl-CoA in the cytosol. 14-methyl-hexa-decanoyl-ACP[acyl-carrier-protein] transferase, encoded by g.208271.CDS.2988.
- 2-methylbutanoyl-CoA(4-) + acyl carrier protein <=> 2-methylbutanoyl-ACP,2-methylbutyryl-ACP + CoA in the cytosol. 2-methylbutanoyl-CoA[acyl-carrier-protein] transferase, encoded by g.208271.CDS.2988.
- 12-methyl-tetra-decanoyl-ACP + CoA <=> acyl carrier protein + fa4coa,Anteiso-C15:0 CoA Anteisopentadecanoyl-CoA in the cytosol. 12-methyl-tetra-decanoyl-ACP[acyl-carrier-protein] transferase, encoded by g.208271.CDS.2988.
- acyl carrier protein + isobutyryl-CoA(4-) <=> 2-methylpropionyl-ACP,isobutyryl-ACP + CoA in the cytosol. 2-methylpropionyl-CoA[acyl-carrier-protein] transferase, encoded by g.208271.CDS.2988.
- 14-methyl-pentadecanoyl-ACP + CoA <=> acyl carrier protein + fa6coa,Iso-C16:0 CoA Isohexadecanoyl-CoA in the cytosol. 14-methyl-pentadecanoyl-ACP[acyl-carrier-protein] transferase, encoded by g.208271.CDS.2988.
- 15-methyl-hexa-decanoyl-ACP + CoA <=> acyl carrier protein + fa11coa, Iso-C17:0 CoA Isoheptadecanoyl-CoA in the cytosol. 15-methyl-hexa-decanoyl-ACP[acyl-carrier-protein] transferase, encoded by g.208271.CDS.2988.
- 13-methyl-tetra-decanoyl-ACP + CoA <=> acyl carrier protein + fa3coa,Iso-C15:0 CoA Isopentadecanoyl-CoA in the cytosol. 13-methyl-tetra-decanoyl-ACP[acyl-carrier-protein] transferase, encoded by g.208271.CDS.2988.
- 12-methyl-tridecanoyl-ACP + CoA <=> acyl carrier protein + fa1coa,Iso-C14:0 CoA Isotetradecanoyl-CoA in the cytosol. 12-methyl-tridecanoyl-ACP[acyl-carrier-protein] transferase, encoded by g.208271.CDS.2988.
- acyl carrier protein + Isovaleryl-CoA <=> 3-methylbutanoyl-ACP,isovaleryl-ACP + CoA in the cytosol. 3-methylbutanoyl-CoA[acyl-carrier-protein] transferase, encoded by g.208271.CDS.2988.
- CoA + Palmitoyl-ACP (n-C16:0ACP) <=> acyl carrier protein + Palmitoyl-CoA (n-C16:0CoA) in the cytosol. hexadecanoyl-ACP[acyl-carrier-protein] transferase, encoded by g.208271.CDS.2988.
- CoA + Octadecanoyl-ACP (n-C18:0ACP) <=> acyl carrier protein + Stearoyl-CoA (n-C18:0CoA) in the cytosol. stearyl-ACP[acyl-carrier-protein] transferase, encoded by g.208271.CDS.2988.
- CoA + Myristoyl-ACP (n-C14:0ACP) <=> acyl carrier protein + Tetradecanoyl-CoA (n-C14:0CoA) in the cytosol. tetradecanoyl-ACP[acyl-carrier-protein] transferase, encoded by g.208271.CDS.2988.
- 1-tetradecanoyl-sn-glycerol 3-phosphate + Tetradecanoyl-CoA (n-C14:0CoA) => CoA + 1,2-ditetradecanoyl-sn-glycerol 3-phosphate in the cytosol. myristoyl-1-acylglycerol-3-phosphate O-acyltransferase, encoded by g.208271.CDS.3259.
- CTP + H+ + 1,2-ditetradecanoyl-sn-glycerol 3-phosphate => CDP-1,2-ditetradecanoylglycerol + Diphosphate in the cytosol. CDP-diacylglycerol synthetase (n-C14:0) (EC 2.7.7.41), encoded by g.208271.CDS.1894.
- CDP-1,2-ditetradecanoylglycerol + Glycerol 3-phosphate => CMP + H+ + Phosphatidylglycerophosphate (ditetradecanoyl, n-C14:0) in the cytosol. Phosphatidylglycerol synthase (n-C14:0), encoded by g.208271.CDS.1918 or g.208271.CDS.896.
- CDP-1,2-ditetradecanoylglycerol + L-serine => CMP + H+ + phosphatidylserine (ditetradecanoyl, n-C14:0) in the cytosol. Phosphatidylserine syntase (n-C14:0), no gene assigned.
- H+ + phosphatidylserine (ditetradecanoyl, n-C14:0) => CO2 + phosphatidylethanolamine (ditetradecanoyl, n-C14:0) in the cytosol. Phosphatidylserine decarboxylase (n-C14:0), no gene assigned.
- 1-octadecanoyl-sn-glycerol 3-phosphate + Stearoyl-CoA (n-C18:0CoA) => CoA + 1,2-dioctadecanoyl-sn-glycerol 3-phosphate in the cytosol. stearoyl-1-acylglycerol-3-phosphate O-acyltransferase, encoded by g.208271.CDS.3259.
- CTP + H+ + 1,2-dioctadecanoyl-sn-glycerol 3-phosphate => CDP-1,2-dioctadecanoylglycerol + Diphosphate in the cytosol. CDP-diacylglycerol synthetase (n-C18:0) (EC 2.7.7.41), encoded by g.208271.CDS.1894.
- CDP-1,2-dioctadecanoylglycerol + Glycerol 3-phosphate => CMP + H+ + Phosphatidylglycerophosphate (dioctadecanoyl, n-C18:0) in the cytosol. Phosphatidylglycerol synthase (n-C18:0) (EC 2.7.8.5), encoded by g.208271.CDS.1918 or g.208271.CDS.896.
- H2O + Phosphatidylglycerophosphate (dioctadecanoyl, n-C18:0) => Phosphatidylglycerol (dioctadecanoyl, n-C18:0) + phosphate in the cytosol. phosphatidylglycerol phosphate phosphatase (n-C18:0) (EC 3.1.3.27), encoded by unknown gene.
- 2 Phosphatidylglycerol (dioctadecanoyl, n-C18:0) <=> cardiolipin (tetraoctadecanoyl, n-C18:0) + Glycerol in the cytosol. stearoyl-cardiolipin synthase, encoded by g.208271.CDS.2542 or g.208271.CDS.996.
- 2 Phosphatidylglycerol (ditetradecanoyl, n-C14:0) <=> cardiolipin (tetratetradecanoyl, n-C14:0) + Glycerol in the cytosol. myristoyl-cardiolipin synthase, encoded by g.208271.CDS.2542 or g.208271.CDS.996.
- 2 Phosphatidylglycerol (dihexadecanoyl, n-C16:0) <=> cardiolipin (tetrahexadecanoyl, n-C16:0) + Glycerol in the cytosol. palmitoyl-cardiolipin synthase, encoded by g.208271.CDS.996 or g.208271.CDS.2542.
- 2 Phosphatidylglycerol (12-methyl-tetradecanoyl, anteiso-C15) <=> cardiolipin (12-methyl-tetradecanoyl, anteiso-C15) + Glycerol in the cytosol. anteisopentadecanoyl-cardiolipin synthase, encoded by g.208271.CDS.2542 or g.208271.CDS.996.
- 2 Phosphatidylglycerol (14-methyl-hexadecanoyl, anteiso-C17) <=> cardiolipin (14-methyl-hexadecanoyl, anteiso-C17) + Glycerol in the cytosol. anteisoheptadecanoyl-cardiolipin synthase, encoded by g.208271.CDS.2542 or g.208271.CDS.996.
- 2 Phosphatidylglycerol (12-methyltridecanoyl, iso-C14) <=> cardiolipin (12-methyl-tridecanoyl, iso-C14) + Glycerol in the cytosol. isotetradecanoyl-cardiolipin synthase, encoded by g.208271.CDS.2542 or g.208271.CDS.996.
- 2 Phosphatidylglycerol (13-methyltetradecanoyl, iso-C15) <=> cardiolipin (13-methyl-tetradecanoyl, iso-C15) + Glycerol in the cytosol. isopentadecanoyl-cardiolipin synthase, encoded by g.208271.CDS.996 or g.208271.CDS.2542.
- 2 Phosphatidylglycerol (14-methylpentadecanoyl, iso-C16) <=> cardiolipin (14-methyl-pentadecanoyl, iso-C16) + Glycerol in the cytosol. isohexadecanoyl-cardiolipin synthase, encoded by g.208271.CDS.996 or g.208271.CDS.2542.
- 2 Phosphatidylglycerol (15-methyl-hexadecanoyl, iso-C17) <=> cardiolipin (15-methyl-hexadecanoyl, iso-C17) + Glycerol in the cytosol. isoheptadecanoyl-cardiolipin synthase, encoded by g.208271.CDS.2542 or g.208271.CDS.996.
- Glycerol + NAD+ => glycerone + H+ + NADH in the cytosol. Glycerol dehydrogenase (EC 1.1.1.6), encoded by g.208271.CDS.3317 or g.208271.CDS.3317.
- ATP + glycerone => ADP + Dihydroxyacetone phosphate + H+ in the cytosol. dihydroxyacetone kinase (EC 2.7.1.29), encoded by g.208271.CDS.3092.
- Glycerol 3-phosphate + NAD+ <=> Dihydroxyacetone phosphate + H+ + NADH in the cytosol. Glycerol-3-Phosphate Dehydrogenase (NAD) (EC 1.1.1.8, 1.1.1.94), encoded by g.208271.CDS.2921 or g.208271.CDS.2921.
- Glycerol 3-phosphate + NADP+ <=> Dihydroxyacetone phosphate + H+ + NADPH in the cytosol. glycerol-3-phosphate dehydrogenase (NADP) (EC 1.1.1.94), encoded by g.208271.CDS.2921 or g.208271.CDS.2921.
- ATP + Glycerol => ADP + Glycerol 3-phosphate + H+ in the cytosol. Glycerol Kinase (EC 2.7.1.30), encoded by g.208271.CDS.1 or g.208271.CDS.1074.
- Dodecanoyl-ACP (n-C12:0ACP) + Glycerol 3-phosphate => 1-acyl-sn-glycerol 3-phosphate(2-) + acyl carrier protein in the cytosol. glycerol-3-phosphate acyltransferase (C12:0) (EC 2.3.1.15), encoded by g.208271.CDS.2056 and g.208271.CDS.2428.
- 1-acyl-sn-glycerol 3-phosphate(2-) + Dodecanoyl-ACP (n-C12:0ACP) => acyl carrier protein + 1,2-didodecanoyl-sn-glycerol 3-phosphate in the cytosol. 1-tetradecanoyl-sn-glycerol 3-phosphate O-acyltransferase (n-C12:0) (EC 2.3.1.51), encoded by g.208271.CDS.3259.
- CTP + H+ + 1,2-didodecanoyl-sn-glycerol 3-phosphate => CDP-1,2-didodecanoylglycerol + Diphosphate in the cytosol. CDP-diacylglycerol synthetase (n-C12:0) (EC 2.7.7.41), encoded by g.208271.CDS.1894.
- CDP-1,2-didodecanoylglycerol + Glycerol 3-phosphate => CMP + H+ + Phosphatidylglycerophosphate (didodecanoyl, n-C12:0) in the cytosol. Phosphatidylglycerol synthase (n-C12:0) (EC 2.7.8.5), encoded by g.208271.CDS.896 or g.208271.CDS.1918.
- CDP-1,2-didodecanoylglycerol + L-serine => CMP + H+ + phosphatidylserine (didodecanoyl, n-C12:0) in the cytosol. Phosphatidylserine syntase (n-C12:0) (EC 2.7.8.8), no gene assigned.
- H+ + phosphatidylserine (didodecanoyl, n-C12:0) => CO2 + phosphatidylethanolamine (didodecanoyl, n-C12:0) in the cytosol. Phosphatidylserine decarboxylase (n-C12:0) (EC 4.1.1.65), no gene assigned.
- 1-acyl-sn-glycerol 3-phosphate(2-) + H2O => laurate + Glycerol 3-phosphate + H+ in the cytosol. Lysophospholipase L1 (2-acylglycerophosphotidate, n-C12:0), encoded by g.208271.CDS.3326.
- Glycerol 3-phosphate + Myristoyl-ACP (n-C14:0ACP) => 1-tetradecanoyl-sn-glycerol 3-phosphate + acyl carrier protein in the cytosol. glycerol-3-phosphate acyltransferase (C14:0) (EC 2.3.1.15), encoded by g.208271.CDS.2428 and g.208271.CDS.2056.
- 1-tetradecanoyl-sn-glycerol 3-phosphate + Myristoyl-ACP (n-C14:0ACP) => acyl carrier protein + 1,2-ditetradecanoyl-sn-glycerol 3-phosphate in the cytosol. 1-tetradecanoyl-sn-glycerol 3-phosphate O-acyltransferase (n-C14:0) (EC 2.3.1.51), encoded by g.208271.CDS.3259.
- 1-tetradecanoyl-sn-glycerol 3-phosphate + H2O => Glycerol 3-phosphate + H+ + tetradecanoate (n-C14:0) in the cytosol. Lysophospholipase L1 (2-acylglycerophosphotidate, n-C14:0), encoded by g.208271.CDS.3326.
- Glycerol 3-phosphate + cis-tetradec-7-enoyl-[acyl-carrier protein] (n-C14:1) => 1-tetradec-7-enoyl-sn-glycerol 3-phosphate + acyl carrier protein in the cytosol. glycerol-3-phosphate acyltransferase (C14:1) (EC 2.3.1.15), encoded by g.208271.CDS.2056 and g.208271.CDS.2428.
- 1-tetradec-7-enoyl-sn-glycerol 3-phosphate + cis-tetradec-7-enoyl-[acyl-carrier protein] (n-C14:1) => acyl carrier protein + 1,2-ditetradec-7-enoyl-sn-glycerol 3-phosphate in the cytosol. 1-tetradec-7-enoyl-sn-glycerol 3-phosphate O-acyltransferase (n-C14:1) (EC 2.3.1.51), encoded by g.208271.CDS.3259.
- CTP + H+ + 1,2-ditetradec-7-enoyl-sn-glycerol 3-phosphate => CDP-1,2-ditetradec-7-enoylglycerol + Diphosphate in the cytosol. CDP-diacylglycerol synthetase (n-C14:1) (EC 2.7.7.41), encoded by g.208271.CDS.1894.
- CDP-1,2-ditetradec-7-enoylglycerol + Glycerol 3-phosphate => CMP + H+ + Phosphatidylglycerophosphate (ditetradec-7-enoyl, n-C14:1) in the cytosol. Phosphatidylglycerol synthase (n-C14:1), encoded by g.208271.CDS.896 or g.208271.CDS.1918.
- 1-tetradec-7-enoyl-sn-glycerol 3-phosphate + H2O => Glycerol 3-phosphate + H+ + tetradecenoate (n-C14:1) in the cytosol. Lysophospholipase L1 (2-acylglycerophosphotidate, n-C14:1), encoded by g.208271.CDS.3326.
- Glycerol 3-phosphate + Palmitoyl-ACP (n-C16:0ACP) => 1-hexadecanoyl-sn-glycerol 3-phosphate + acyl carrier protein in the cytosol. glycerol-3-phosphate acyltransferase (C16:0) (EC 2.3.1.15), encoded by g.208271.CDS.2428 and g.208271.CDS.2056.
- 1-hexadecanoyl-sn-glycerol 3-phosphate + Palmitoyl-CoA (n-C16:0CoA) => CoA + 1,2-dihexadecanoyl-sn-glycerol 3-phosphate in the cytosol. palmitoyl-1-acylglycerol-3-phosphate O-acyltransferase, encoded by g.208271.CDS.3259.
- CTP + H+ + 1,2-dihexadecanoyl-sn-glycerol 3-phosphate => CDP-1,2-dihexadecanoylglycerol + Diphosphate in the cytosol. CDP-diacylglycerol synthetase (n-C16:0) (EC 2.7.7.41), encoded by g.208271.CDS.1894.
- CDP-1,2-dihexadecanoylglycerol + Glycerol 3-phosphate => CMP + H+ + Phosphatidylglycerophosphate (dihexadecanoyl, n-C16:0) in the cytosol. Phosphatidylglycerol synthase (n-C16:0) (EC 2.7.8.5), encoded by g.208271.CDS.1918 or g.208271.CDS.896.
- CDP-1,2-dihexadecanoylglycerol + L-serine => CMP + H+ + phosphatidylserine (dihexadecanoyl, n-C16:0) in the cytosol. Phosphatidylserine syntase (n-C16:0) (EC 2.7.8.8), no gene assigned.
- H+ + phosphatidylserine (dihexadecanoyl, n-C16:0) => CO2 + phosphatidylethanolamine (dihexadecanoyl, n-C16:0) in the cytosol. Phosphatidylserine decarboxylase (n-C16:0) (EC 4.1.1.65), no gene assigned.
- 1-hexadecanoyl-sn-glycerol 3-phosphate + Palmitoyl-ACP (n-C16:0ACP) => acyl carrier protein + 1,2-dihexadecanoyl-sn-glycerol 3-phosphate in the cytosol. 1-hexadecanoyl-sn-glycerol 3-phosphate O-acyltransferase (n-C16:0) (EC 2.3.1.51), encoded by g.208271.CDS.3259.
- 1-hexadecanoyl-sn-glycerol 3-phosphate + H2O => Glycerol 3-phosphate + H+ + Hexadecanoate (n-C16:0) in the cytosol. Lysophospholipase L1 (2-acylglycerophosphotidate, n-C16:0), encoded by g.208271.CDS.3326.
- Glycerol 3-phosphate + cis-hexadec-9-enoyl-[acyl-carrier protein] (n-C16:1) => 1-hexadec-9-enoyl-sn-glycerol 3-phosphate + acyl carrier protein in the cytosol. glycerol-3-phosphate acyltransferase (C16:1) (EC 2.3.1.15), encoded by g.208271.CDS.2428 and g.208271.CDS.2056.
- 1-hexadec-9-enoyl-sn-glycerol 3-phosphate + cis-hexadec-9-enoyl-[acyl-carrier protein] (n-C16:1) => acyl carrier protein + 1,2-dihexadec-9-enoyl-sn-glycerol 3-phosphate in the cytosol. 1-hexadec-7-enoyl-sn-glycerol 3-phosphate O-acyltransferase (n-C16:1) (EC 2.3.1.51), encoded by g.208271.CDS.3259.
- CTP + H+ + 1,2-dihexadec-9-enoyl-sn-glycerol 3-phosphate => CDP-1,2-dihexadec-9-enoylglycerol + Diphosphate in the cytosol. CDP-diacylglycerol synthetase (n-C16:1) (EC 2.7.7.41), encoded by g.208271.CDS.1894.
- CDP-1,2-dihexadec-9-enoylglycerol + Glycerol 3-phosphate => CMP + H+ + Phosphatidylglycerophosphate (dihexadec-9-enoyl, n-C16:1) in the cytosol. Phosphatidylglycerol synthase (n-C16:1) (EC 2.7.8.5), encoded by g.208271.CDS.896 or g.208271.CDS.1918.
- 1-hexadec-9-enoyl-sn-glycerol 3-phosphate + H2O => Glycerol 3-phosphate + H+ + Hexadecenoate (n-C16:1) in the cytosol. Lysophospholipase L1 (2-acylglycerophosphotidate, n-C16:1), encoded by g.208271.CDS.3326.
- Glycerol 3-phosphate + Octadecanoyl-ACP (n-C18:0ACP) => 1-octadecanoyl-sn-glycerol 3-phosphate + acyl carrier protein in the cytosol. glycerol-3-phosphate acyltransferase (C18:0) (EC 2.3.1.15), encoded by g.208271.CDS.2056 and g.208271.CDS.2428.
- 1-octadecanoyl-sn-glycerol 3-phosphate + Octadecanoyl-ACP (n-C18:0ACP) => acyl carrier protein + 1,2-dioctadecanoyl-sn-glycerol 3-phosphate in the cytosol. 1-octadecanoyl-sn-glycerol 3-phosphate O-acyltransferase (n-C18:0) (EC 2.3.1.51), encoded by g.208271.CDS.3259.
- 1-octadecanoyl-sn-glycerol 3-phosphate + H2O => Glycerol 3-phosphate + H+ + octadecanoate (n-C18:0) in the cytosol. Lysophospholipase L1 (2-acylglycerophosphotidate, n-C18:0), encoded by g.208271.CDS.3326.
- Glycerol 3-phosphate + cis-octadec-11-enoyl-[acyl-carrier protein] (n-C18:1) => 1-octadec-11-enoyl-sn-glycerol 3-phosphate + acyl carrier protein in the cytosol. glycerol-3-phosphate acyltransferase (C18:1) (EC 2.3.1.15), encoded by g.208271.CDS.2428 and g.208271.CDS.2056.
- 1-octadec-11-enoyl-sn-glycerol 3-phosphate + cis-octadec-11-enoyl-[acyl-carrier protein] (n-C18:1) => acyl carrier protein + 1,2-dioctadec-11-enoyl-sn-glycerol 3-phosphate in the cytosol. 1-octadec-7-enoyl-sn-glycerol 3-phosphate O-acyltransferase (n-C18:1) (EC 2.3.1.51), encoded by g.208271.CDS.3259.
- CTP + H+ + 1,2-dioctadec-11-enoyl-sn-glycerol 3-phosphate => CDP-1,2-dioctadec-11-enoylglycerol + Diphosphate in the cytosol. CDP-diacylglycerol synthetase (n-C18:1) (EC 2.7.7.41), encoded by g.208271.CDS.1894.
- CDP-1,2-dioctadec-11-enoylglycerol + Glycerol 3-phosphate => CMP + H+ + Phosphatidylglycerophosphate (dioctadec-11-enoyl, n-C18:1) in the cytosol. Phosphatidylglycerol synthase (n-C18:1) (EC 2.7.8.5), encoded by g.208271.CDS.896 or g.208271.CDS.1918.
- CDP-1,2-dioctadec-11-enoylglycerol + L-serine => CMP + H+ + phosphatidylserine (dioctadec-11-enoyl, n-C18:1) in the cytosol. Phosphatidylserine syntase (n-C18:1) (EC 2.7.8.8), no gene assigned.
- H+ + phosphatidylserine (dioctadec-11-enoyl, n-C18:1) => CO2 + phosphatidylethanolamine (dioctadec-11-enoyl, n-C18:1) in the cytosol. Phosphatidylserine decarboxylase (n-C18:1) (EC 4.1.1.65), no gene assigned.
- 1-octadec-11-enoyl-sn-glycerol 3-phosphate + H2O => Glycerol 3-phosphate + H+ + octadecenoate (n-C18:1) in the cytosol. Lysophospholipase L1 (2-acylglycerophosphotidate, n-C18:1), encoded by g.208271.CDS.3326.
- fa4coa,Anteiso-C15:0 CoA Anteisopentadecanoyl-CoA + Glycerol 3-phosphate + H+ => 1-anteisopentadecanoyl-sn-glycerol 3-phosphate (12-methyl-tetradecanoyl, anteiso-C15) + CoA in the cytosol. anteisopentadecanoyl-glycerol-3-phosphate O-acyltransferase, encoded by g.208271.CDS.2056 and g.208271.CDS.2428.
- 1-anteisopentadecanoyl-sn-glycerol 3-phosphate (12-methyl-tetradecanoyl, anteiso-C15) + fa4coa,Anteiso-C15:0 CoA Anteisopentadecanoyl-CoA => CoA + H+ + 1,2-dianteisopentadecanoyl-sn-glycerol 3-phosphate (12-methyl-tetradecanoyl, anteiso-C15) in the cytosol. anteisopentadecanoyl-1-acylglycerol-3-phosphate O-acyltransferase, encoded by g.208271.CDS.3259.
- CTP + H+ + 1,2-dianteisopentadecanoyl-sn-glycerol 3-phosphate (12-methyl-tetradecanoyl, anteiso-C15) => CDP-1,2-dianteisopentadecanoylglycerol (12-methyl-tetradecanoyl, anteiso-C15) + Diphosphate in the cytosol. anteisopentadecanoyl-phosphatidate cytidylyltransferase, encoded by g.208271.CDS.1894.
- CDP-1,2-dianteisopentadecanoylglycerol (12-methyl-tetradecanoyl, anteiso-C15) + Glycerol 3-phosphate => CMP + H+ + Phosphatidylglycerophosphate (12-methyl-tetradecanoyl, anteiso-C15) in the cytosol. anteisopentadecanoyl-CDPdiacylglycerolsn-glycerol-3-phosphate 3-phosphatidyltransferase, encoded by g.208271.CDS.1918 or g.208271.CDS.896.
- fa12coa,Anteiso-C17:0 CoA Anteisoheptadecanoyl-CoA + Glycerol 3-phosphate => 1-anteisoheptadecanoyl-sn-glycerol 3-phosphate (14-methyl-hexadecanoyl, anteiso-C17) + CoA in the cytosol. anteisoheptadecanoyl-glycerol-3-phosphate O-acyltransferase, encoded by g.208271.CDS.2428 and g.208271.CDS.2056.
- 1-anteisoheptadecanoyl-sn-glycerol 3-phosphate (14-methyl-hexadecanoyl, anteiso-C17) + fa12coa,Anteiso-C17:0 CoA Anteisoheptadecanoyl-CoA => CoA + 1,2-dianteisoheptadecanoyl-sn-glycerol 3-phosphate (14-methyl-hexadecanoyl, anteiso-C17) in the cytosol. anteisoheptadecanoyl-1-acylglycerol-3-phosphate O-acyltransferase, encoded by g.208271.CDS.3259.
- CTP + H+ + 1,2-dianteisoheptadecanoyl-sn-glycerol 3-phosphate (14-methyl-hexadecanoyl, anteiso-C17) => CDP-1,2-dianteisoheptadecanoylglycerol (14-methyl-hexadecanoyl, anteiso-C17) + Diphosphate in the cytosol. anteisoheptadecanoyl-phosphatidate cytidylyltransferase, encoded by g.208271.CDS.1894.
- CDP-1,2-dianteisoheptadecanoylglycerol (14-methyl-hexadecanoyl, anteiso-C17) + Glycerol 3-phosphate => CMP + H+ + Phosphatidylglycerophosphate (14-methyl-hexadecanoyl, anteiso-C17) in the cytosol. anteisoheptadecanoyl-CDPdiacylglycerolsn-glycerol-3-phosphate 3-phosphatidyltransferase, encoded by g.208271.CDS.1918 or g.208271.CDS.896.
- H2O + Phosphatidylglycerophosphate (14-methyl-hexadecanoyl, anteiso-C17) => Phosphatidylglycerol (14-methyl-hexadecanoyl, anteiso-C17) + phosphate in the cytosol. anteisoheptadecanoyl-Phosphatidylglycerophosphate phosphohydrolase, encoded by unknown gene.
- CDP-1,2-dianteisoheptadecanoylglycerol (14-methyl-hexadecanoyl, anteiso-C17) + L-serine => CMP + H+ + Phosphatidylserine (14-methyl-hexadecanoyl, anteiso-C17) in the cytosol. anteisoheptadecanoyl-CDPdiacylglycerol-serine O-phosphatidyltransferase, encoded by unknown gene.

Subsystem: Glycerophospholipid metabolism